Path2Models BMID000000142773: Xylene degradation
Organism: Nostoc sp. PCC 7107
1 reaction and 2 genes.
The model assigns no subsystems; reactions are grouped by the KEGG pathway of their KEGG reaction, so a group may be only a fragment of its pathway. Arrows are two-way because the pipeline did not curate directions.

1. 2-Hydroxy-5-methyl-cis,cis-muconate 2-Oxo-5-methyl-cis-muconate isomerase (MNXR30526_i), EC 5.3.2.-
   2-Hydroxy-5-methyl-cis,cis-muconate ⇌ 5-methyl-2-oxo-3-hexene-1,6-dioate  (intracellular)
   Genes: Nos7107_0757 or Nos7107_0988
   KEGG R05389